# Metabolic pathways - Pseudomonas aeruginosa M18 (part 8 of 11)
KEGG pathway paf01100
Organism: Pseudomonas aeruginosa M18 (Prokaryotes > Bacteria > other Gammaproteobacteria > Pseudomonas)
Genes are placed on KEGG's reference pathway by orthology. The organism may not use every step.

[Further reactions]
* Phosphoenolpyruvate <=> Pyruvate. Nucleoside triphosphate + Pyruvate <=> NDP + Phosphoenolpyruvate (R02320, EC 2.7.1.40). Catalysed by pyruvate kinase: pykF, pykA.
* Oxaloacetate <=> L-Aspartate. L-Aspartate + H2O + Oxygen <=> Oxaloacetate + Ammonia + Hydrogen peroxide (R00357, EC 1.4.3.16). Catalysed by L-aspartate oxidase: nadB.
* Glyoxylate <=> Glycolate. Glycolate + NAD+ <=> Glyoxylate + NADH + H+ (R00717, EC 1.1.1.29). Catalysed by glycerate dehydrogenase: hprA.
* 2-Oxoglutarate <=> Succinyl-CoA. 2-Oxoglutarate + CoA + NAD+ <=> Succinyl-CoA + CO2 + NADH + H+ (R08549, EC 1.2.1.105). Catalysed by 2-oxoglutarate dehydrogenase E1 component: sucA; dihydrolipoyl dehydrogenase: lpdV, lpdG, lpd3; 2-oxoglutarate dehydrogenase E2 component (dihydrolipoamide succinyltransferase): sucB.
* D-Glutamate <=> D-Glutamine. D-Glutamine + H2O <=> D-Glutamate + Ammonia (R01579, EC 3.5.1.2, 3.5.1.38). Catalysed by glutaminase: PAM18_3409; glutamin-(asparagin-)ase: ansB.
* (3S)-Citramalyl-CoA <=> Itaconyl-CoA. (3S)-Citramalyl-CoA <=> Itaconyl-CoA + H2O (R02491, EC 4.2.1.56). Catalysed by itaconyl-CoA hydratase / mesaconyl-C4 CoA hydratase: PAM18_4161.
* (3S)-Citramalyl-CoA <=> (S)-2-Methylmalate. Succinyl-CoA + (S)-2-Methylmalate <=> Succinate + (3S)-Citramalyl-CoA (R03154, EC 2.8.3.22). Catalysed by itaconate CoA-transferase: PAM18_4157.
* Long-chain acyl-[acyl-carrier protein] <=> 5'-Methylthioadenosine. Acyl-[acyl-carrier protein] + S-Adenosyl-L-methionine <=> Acyl-carrier protein + 5'-Methylthioadenosine + N-Acyl-L-homoserine lactone (R08940, EC 2.3.1.184). Catalysed by acyl homoserine lactone synthase: lasI (PAM18_3699); acyl homoserine lactone synthase: rhlI (PAM18_1489).
* 5'-Methylthioadenosine <=> 5'-S-Methyl-5'-thioinosine. 5'-Methylthioadenosine + H2O <=> 5'-S-Methyl-5'-thioinosine + Ammonia (R09660, EC 3.5.4.31). Catalysed by 5-methylthioadenosine/S-adenosylhomocysteine deaminase: PAM18_1802.
* 5'-S-Methyl-5'-thioinosine <=> S-Methyl-5-thio-D-ribose 1-phosphate. 5'-S-Methyl-5'-thioinosine + Orthophosphate <=> Hypoxanthine + S-Methyl-5-thio-D-ribose 1-phosphate (R09668, EC 2.4.2.44). Catalysed by 5'-methylthioinosine phosphorylase: PAM18_1956.
* Succinate semialdehyde <=> 2,4-Dihydroxyhept-2-enedioate. Succinate semialdehyde + Pyruvate <=> 2,4-Dihydroxyhept-2-enedioate (R01647, EC 4.1.2.52). Catalysed by 4-hydroxy-2-oxoheptanedioate aldolase: PAM18_0811.
* 2-Methylpropanoyl-CoA <=> 2-Methylprop-2-enoyl-CoA. 2-Methylpropanoyl-CoA + Acceptor <=> 2-Methylprop-2-enoyl-CoA + Reduced acceptor (R02661, EC 1.3.8.1, 1.3.8.7). Catalysed by butyryl-CoA dehydrogenase: PAM18_2486; acyl-CoA dehydrogenase: PAM18_2488, PAM18_3513, PAM18_4160, PAM18_5091, PAM18_5107.
* 2-Methylprop-2-enoyl-CoA <=> (S)-3-Hydroxyisobutyryl-CoA. 2-Methylprop-2-enoyl-CoA + H2O <=> (S)-3-Hydroxyisobutyryl-CoA (R04224, EC 4.2.1.17). Catalysed by enoyl-CoA hydratase: PAM18_1394, PAM18_3418; 3-hydroxyacyl-CoA dehydrogenase / enoyl-CoA hydratase / 3-hydroxybutyryl-CoA epimerase: PAM18_3309; 3-hydroxyacyl-CoA dehydrogenase / enoyl-CoA hydratase / 3-hydroxybutyryl-CoA epimerase / enoyl-CoA isomerase: fadB.
* (S)-3-Hydroxyisobutyrate <=> (S)-Methylmalonate semialdehyde. (S)-3-Hydroxyisobutyrate + NAD+ <=> (S)-Methylmalonate semialdehyde + NADH + H+ (R05066, EC 1.1.1.31). Catalysed by 3-hydroxyisobutyrate dehydrogenase: mmsB (PAM18_1416).
* (S)-Methylmalonate semialdehyde <=> Propanoyl-CoA. (S)-Methylmalonate semialdehyde + CoA + NAD+ <=> Propanoyl-CoA + CO2 + NADH + H+ (R00935, EC 1.2.1.27). Catalysed by malonate-semialdehyde dehydrogenase (acetylating) / methylmalonate-semialdehyde dehydrogenase: PAM18_0132, mmsA, PAM18_4292.
* (S)-Methylmalonate semialdehyde <=> Methylmalonate. (S)-Methylmalonate semialdehyde + NAD+ + H2O <=> Methylmalonate + NADH + H+ (R03869, EC 1.2.1.3). Catalysed by aldehyde dehydrogenase (NAD+): PAM18_5010.
* (S)-Methylmalonate semialdehyde <=> L-3-Aminoisobutanoate. L-Alanine + (S)-Methylmalonate semialdehyde <=> Pyruvate + L-3-Aminoisobutanoate (R04187, EC 2.6.1.18). Catalysed by beta-alanine--pyruvate transaminase: PAM18_0134, PAM18_5433.
* 2-Methylpropanoyl-CoA <=> [Dihydrolipoyllysine-residue (2-methylpropanoyl)transferase] S-(2-methylpropanoyl)dihydrolipoyllysine. 2-Methylpropanoyl-CoA + Enzyme N6-(dihydrolipoyl)lysine <=> CoA + [Dihydrolipoyllysine-residue (2-methylpropanoyl)transferase] S-(2-methylpropanoyl)dihydrolipoyllysine (R02662, EC 2.3.1.168). Catalysed by 2-oxoisovalerate dehydrogenase E2 component (dihydrolipoyl transacylase): PAM18_1550, bkdB.
* D-Phenylalanine <=> Phenylpyruvate. D-Phenylalanine + H2O + Quinone <=> Phenylpyruvate + Ammonia + Hydroquinone (R01374, EC 1.4.5.1). Catalysed by D-amino-acid dehydrogenase: PAM18_5199, dadA (PAM18_5424).
* Phenylpyruvate <=> 2-Hydroxyphenylacetate. Phenylpyruvate + Oxygen <=> 2-Hydroxyphenylacetate + CO2 (R01372, EC 1.13.11.27). Catalysed by 4-hydroxyphenylpyruvate dioxygenase: hpd.
* 2-Phenylacetamide <=> Phenylacetic acid. 2-Phenylacetamide + H2O <=> Phenylacetic acid + Ammonia (R02540, EC 3.5.1.4). Catalysed by amidase: PAM18_0774, amiE (PAM18_1599), PAM18_4333, PAM18_4432.
* Phenylacetic acid <=> Phenylacetaldehyde. Phenylacetaldehyde + NAD+ + H2O <=> Phenylacetic acid + NADH + H+ (R02536, EC 1.2.1.39). Catalysed by phenylacetaldehyde dehydrogenase: PAM18_0867.
* 2,5-Dihydroxybenzoate <=> Maleylpyruvate. 2,5-Dihydroxybenzoate + Oxygen <=> Maleylpyruvate (R02656, EC 1.13.11.4). Catalysed by gentisate 1,2-dioxygenase: gtdA (PAM18_2569).
* 3-Fumarylpyruvate <=> Fumarate + Pyruvate. 3-Fumarylpyruvate + H2O <=> Fumarate + Pyruvate (R01085, EC 3.7.1.20). Catalysed by fumarylpyruvate hydrolase: PAM18_2568.
* L-Phenylalanine <=> N-Acetyl-L-phenylalanine. Acetyl-CoA + L-Phenylalanine <=> CoA + N-Acetyl-L-phenylalanine (R00693, EC 2.3.1.53). Catalysed by L-phenylalanine/L-methionine N-acetyltransferase: PAM18_3528.
* L-Phenylalanine <=> L-Tyrosine. Tetrahydrobiopterin + L-Phenylalanine + Oxygen <=> Dihydrobiopterin + L-Tyrosine + H2O (R01795, EC 1.14.16.1). Catalysed by phenylalanine-4-hydroxylase: phhA (PAM18_4167).
* 4-Hydroxyphenylacetaldehyde <=> 4-Hydroxyphenylacetate. 4-Hydroxyphenylacetaldehyde + NAD+ + H2O <=> 4-Hydroxyphenylacetate + NADH + H+ (R02695, EC 1.2.1.39). Catalysed by phenylacetaldehyde dehydrogenase: PAM18_0867.
* 4-Hydroxyphenylacetate <=> 3,4-Dihydroxyphenylacetate. 4-Hydroxyphenylacetate + Oxygen + NADH + H+ <=> 3,4-Dihydroxyphenylacetate + NAD+ + H2O (R02698, EC 1.14.14.9). Catalysed by 4-hydroxyphenylacetate 3-monooxygenase: hpaA (PAM18_0849); flavin reductase (NADH): hpaC.
* Mandelonitrile <=> Prunasin. Prunasin + H2O <=> Mandelonitrile + D-Glucose (R02558, EC 3.2.1.21). Catalysed by beta-glucosidase: bglX (PAM18_3320).
* Prunasin <=> Amygdalin. Prunasin + D-Glucose <=> Amygdalin + H2O (R02985, EC 3.2.1.21). Catalysed by beta-glucosidase: bglX.
* Quercetin <=> Isoquercitrin. Isoquercitrin + H2O <=> Quercetin + beta-D-Glucose (R13065, EC 3.2.1.21). Catalysed by beta-glucosidase: bglX.
* Itaconate <=> Itaconyl-CoA. ATP + Itaconate + CoA <=> ADP + Orthophosphate + Itaconyl-CoA (R02404, EC 6.2.1.5). Catalysed by succinyl-CoA synthetase alpha subunit: sucD; succinyl-CoA synthetase beta subunit: sucC.
* Itaconate <=> Itaconyl-CoA. Succinyl-CoA + Itaconate <=> Succinate + Itaconyl-CoA (R02407, EC 2.8.3.-). Catalysed by itaconate CoA-transferase: PAM18_4157.
* GTP <=> GMP. GTP + H2O <=> GMP + Diphosphate (R00426, EC 3.6.1.9). Catalysed by nucleoside triphosphate diphosphatase: mazG.
* GTP <=> Guanosine 3'-diphosphate 5'-triphosphate. ATP + GTP <=> AMP + Guanosine 3'-diphosphate 5'-triphosphate (R00429, EC 2.7.6.5). Catalysed by GTP pyrophosphokinase: relA (PAM18_4105); GTP diphosphokinase / guanosine-3',5'-bis(diphosphate) 3'-diphosphatase: spoT (PAM18_5458).
* Guanosine 3'-diphosphate 5'-triphosphate <=> Guanosine 3',5'-bis(diphosphate). Guanosine 3'-diphosphate 5'-triphosphate + H2O <=> Guanosine 3',5'-bis(diphosphate) + Orthophosphate (R03409, EC 3.6.1.11, 3.6.1.40). Catalysed by exopolyphosphatase / guanosine-5'-triphosphate,3'-diphosphate pyrophosphatase: ppx (PAM18_5360).
* Guanosine 3',5'-bis(diphosphate) <=> GDP. Guanosine 3',5'-bis(diphosphate) + H2O <=> GDP + Diphosphate (R00336, EC 3.1.7.2). Catalysed by GTP diphosphokinase / guanosine-3',5'-bis(diphosphate) 3'-diphosphatase: spoT.
* GDP <=> GTP. GTP + Pyruvate <=> GDP + Phosphoenolpyruvate (R00430, EC 2.7.1.40). Catalysed by pyruvate kinase: pykF, pykA.
* GTP <=> 3',5'-Cyclic GMP. GTP <=> 3',5'-Cyclic GMP + Diphosphate (R00434, EC 4.6.1.1). Catalysed by adenylate cyclase: cyaB (PAM18_1754); adenylate cyclase, class 1: cyaA (PAM18_5392).
* Guanine <=> GMP. GMP + Diphosphate <=> Guanine + 5-Phospho-alpha-D-ribose 1-diphosphate (R01229, EC 2.4.2.22, 2.4.2.8). Catalysed by hypoxanthine phosphoribosyltransferase: PAM18_4742; xanthine phosphoribosyltransferase: PAM18_5418.
* Xanthine <=> Xanthosine 5'-phosphate. Xanthosine 5'-phosphate + Diphosphate <=> Xanthine + 5-Phospho-alpha-D-ribose 1-diphosphate (R02142, EC 2.4.2.22, 2.4.2.8). Catalysed by hypoxanthine phosphoribosyltransferase: PAM18_4742; xanthine phosphoribosyltransferase: PAM18_5418.
* Xanthosine 5'-phosphate <=> Xanthosine. Xanthosine 5'-phosphate + H2O <=> Xanthosine + Orthophosphate (R02719, EC 3.1.3.5). Catalysed by 5'/3'-nucleotidase: surE.
* Xanthosine <=> Xanthine. Xanthosine + Orthophosphate <=> Xanthine + alpha-D-Ribose 1-phosphate (R02297, EC 2.4.2.1). Catalysed by purine/pyrimidine-nucleoside phosphorylase: PAM18_3474.
* dGTP <=> dGMP. dGTP + H2O <=> dGMP + Diphosphate (R01855, EC 3.6.1.-). Catalysed by XTP/dITP diphosphohydrolase: PAM18_0386.
* dGTP <=> Deoxyguanosine. dGTP + H2O <=> Deoxyguanosine + Triphosphate (R01856, EC 3.1.5.1). Catalysed by dGTPase: PAM18_1917, dgt (PAM18_3908).
* Deoxyguanosine <=> dGMP. dGMP + H2O <=> Deoxyguanosine + Orthophosphate (R01968, EC 3.1.3.5). Catalysed by 5'/3'-nucleotidase: surE.
* GTP <=> dGTP. GTP + Formate <=> dGTP + CO2 + H2O (R11633, EC 1.1.98.6). Catalysed by ribonucleoside-triphosphate reductase (formate): PAM18_3120.
* Dihydrofolate <=> Folate. Dihydrofolate + NAD+ <=> Folate + NADH + H+ (R02235, EC 1.5.1.3). Catalysed by dihydrofolate reductase: folA.
* Folate <=> Tetrahydrofolate. Tetrahydrofolate + 2 NAD+ <=> Folate + 2 NADH + 2 H+ (R00937, EC 1.5.1.3). Catalysed by dihydrofolate reductase: folA.
* Tetrahydrofolate <=> 10-Formyltetrahydrofolate. 10-Formyltetrahydrofolate + H2O <=> Formate + Tetrahydrofolate (R00944, EC 3.5.1.10). Catalysed by formyltetrahydrofolate deformylase: purU (PAM18_4404), purU2 (PAM18_5540).
* Folinic acid <=> 5,10-Methenyltetrahydrofolate. ATP + Folinic acid + H+ <=> ADP + Orthophosphate + 5,10-Methenyltetrahydrofolate (R02301, EC 6.3.3.2). Catalysed by 5-formyltetrahydrofolate cyclo-ligase: PAM18_5346.
* Tetrahydrofolate <=> 10-Formyltetrahydrofolate. L-Methionyl-tRNA + 10-Formyltetrahydrofolate <=> Tetrahydrofolate + N-Formylmethionyl-tRNA (R03940, EC 2.1.2.9). Catalysed by methionyl-tRNA formyltransferase: fmt (PAM18_0018).
* Tetrahydrofolate <=> 5,10-Methenyltetrahydrofolate. 5'-Phosphoribosylglycinamide + 5,10-Methenyltetrahydrofolate + H2O <=> 5'-Phosphoribosyl-N-formylglycinamide + Tetrahydrofolate (R04326, EC 2.1.2.2). Catalysed by phosphoribosylglycinamide formyltransferase 1: purN.
* Folate <=> Tetrahydrofolate. Tetrahydrofolate + 2 NADP+ <=> Folate + 2 NADPH + 2 H+ (R00940, EC 1.5.1.3). Catalysed by dihydrofolate reductase: folA.
* Dihydrofolate <=> Folate. Dihydrofolate + NADP+ <=> Folate + NADPH + H+ (R02236, EC 1.5.1.3). Catalysed by dihydrofolate reductase: folA.
* L-Methionine <=> Methanethiol. O-Acetyl-L-homoserine + Methanethiol <=> L-Methionine + Acetate (R00651, EC 2.5.1.49). Catalysed by O-acetylhomoserine (thiol)-lyase: metY (PAM18_5140).
* Thiosulfate <=> Sulfite. Thiosulfate + Cyanide ion <=> Sulfite + Thiocyanate (R01931, EC 2.8.1.1). Catalysed by thiosulfate/3-mercaptopyruvate sulfurtransferase: PAM18_3737, rhdA; thiosulfate sulfurtransferase: glpE (PAM18_0590).
* P1,P4-Bis(5'-adenosyl)tetraphosphate <=> ADP. P1,P4-Bis(5'-adenosyl)tetraphosphate + H2O <=> 2 ADP (R00125, EC 3.6.1.41). Catalysed by bis(5'-nucleosyl)-tetraphosphatase (symmetrical): apaH (PAM18_0591).
* AMP <=> Adenine. AMP + H2O <=> Adenine + D-Ribose 5-phosphate (R00182, EC 3.2.2.4). Catalysed by AMP nucleosidase: amn (PAM18_0969); pyrimidine/purine-5'-nucleotide nucleosidase: PAM18_0824.
* Adenosine <=> Adenine. Adenosine + Orthophosphate <=> Adenine + alpha-D-Ribose 1-phosphate (R01561, EC 2.4.2.1). Catalysed by purine-nucleoside/S-methyl-5'-thioadenosine phosphorylase / adenosine deaminase: PAM18_3662, PAM18_4635; purine/pyrimidine-nucleoside phosphorylase: PAM18_3474.
* AMP <=> Adenine. AMP + Diphosphate <=> Adenine + 5-Phospho-alpha-D-ribose 1-diphosphate (R00190, EC 2.4.2.7). Catalysed by adenine phosphoribosyltransferase: apt (PAM18_3506).
* ATP <=> AMP. ATP + H2O <=> AMP + Diphosphate (R00087, EC 3.6.1.9). Catalysed by nucleoside triphosphate diphosphatase: mazG.
* ATP <=> 3',5'-Cyclic AMP. ATP <=> 3',5'-Cyclic AMP + Diphosphate (R00089, EC 4.6.1.1). Catalysed by adenylate cyclase: cyaB; adenylate cyclase, class 1: cyaA.
* 3',5'-Cyclic AMP <=> AMP. 3',5'-Cyclic AMP + H2O <=> AMP (R00191, EC 3.1.4.53). Catalysed by 3',5'-cyclic-AMP phosphodiesterase: PAM18_5080.
* dATP <=> dADP. dATP + Pyruvate <=> dADP + Phosphoenolpyruvate (R01138, EC 2.7.1.40). Catalysed by pyruvate kinase: pykF, pykA.
* dADP <=> dAMP. ATP + dAMP <=> ADP + dADP (R01547, EC 2.7.4.3). Catalysed by adenylate kinase: adk.
* dAMP <=> Deoxyadenosine. dAMP + H2O <=> Deoxyadenosine + Orthophosphate (R02088, EC 3.1.3.5). Catalysed by 5'/3'-nucleotidase: surE.
* ATP <=> dATP. ATP + Formate <=> dATP + CO2 + H2O (R11634, EC 1.1.98.6). Catalysed by ribonucleoside-triphosphate reductase (formate): PAM18_3120.
* Dimethyl sulfone <=> Methanesulfonic acid. Dimethyl sulfone + 2 Reduced FMN + 2 Oxygen <=> Methanesulfonic acid + Formaldehyde + 2 FMN + 2 H2O (R10203, EC 1.14.14.35). Catalysed by dimethylsulfone monooxygenase: PAM18_0986.
* Methanesulfonic acid <=> Sulfite. Methanesulfonic acid + Reduced FMN + Oxygen <=> FMN + Sulfite + H2O + Formaldehyde (R10206, EC 1.14.14.34, 1.14.14.5). Catalysed by FMN reductase: PAM18_1519, msuE (PAM18_2684); alkanesulfonate monooxygenase: ssuD (PAM18_1521), PAM18_2375, PAM18_2377, msuD (PAM18_2685).
* L-Methionine <=> L-Methionine S-oxide. L-Methionine + Thioredoxin disulfide + H2O <=> L-Methionine S-oxide + Thioredoxin (R02025, EC 1.8.4.14). Catalysed by L-methionine (R)-S-oxide reductase: PAM18_2141.
* Cob(I)yrinate a,c diamide <=> Adenosyl cobyrinate a,c diamide. Cob(I)yrinate a,c diamide + ATP <=> Adenosyl cobyrinate a,c diamide + Triphosphate (R05220, EC 2.5.1.17). Catalysed by cob(I)alamin adenosyltransferase: PAM18_4490; cob(I)alamin adenosyltransferase: cobO.
* 1-(5'-Phosphoribosyl)-5-amino-4-imidazolecarboxamide <=> 5-Amino-4-imidazolecarboxyamide. 1-(5'-Phosphoribosyl)-5-amino-4-imidazolecarboxamide + Diphosphate <=> 5-Amino-4-imidazolecarboxyamide + 5-Phospho-alpha-D-ribose 1-diphosphate (R04378, EC 2.4.2.7). Catalysed by adenine phosphoribosyltransferase: apt.
* Hypoxanthine <=> Adenine. Adenine + H2O <=> Hypoxanthine + Ammonia (R01244, EC 3.5.4.2). Catalysed by adenine deaminase: PAM18_0149.
* IMP <=> Hypoxanthine. IMP + Diphosphate <=> Hypoxanthine + 5-Phospho-alpha-D-ribose 1-diphosphate (R01132, EC 2.4.2.8). Catalysed by hypoxanthine phosphoribosyltransferase: PAM18_4742.
* Dimethylallyl diphosphate <=> tRNA containing 6-isopentenyladenosine. Dimethylallyl diphosphate + tRNA adenine <=> Diphosphate + tRNA containing 6-isopentenyladenosine (R01122, EC 2.5.1.75). Catalysed by tRNA dimethylallyltransferase: miaA (PAM18_5056).
* 3-Methyl-2-oxobutanoic acid <=> L-Valine. L-Valine + Pyruvate <=> 3-Methyl-2-oxobutanoic acid + L-Alanine (R01215, EC 2.6.1.66). Catalysed by alanine-synthesizing transaminase: PAM18_2135.
* 3-Methyl-2-oxobutanoic acid <=> L-Valine. L-Valine + H2O + NAD+ <=> 3-Methyl-2-oxobutanoic acid + Ammonia + NADH + H+ (R01434, EC 1.4.1.9). Catalysed by leucine dehydrogenase: ldh (PAM18_1547).
* 3-Methyl-2-oxobutanoic acid <=> [Dihydrolipoyllysine-residue (2-methylpropanoyl)transferase] S-(2-methylpropanoyl)dihydrolipoyllysine. 3-Methyl-2-oxobutanoic acid + Enzyme N6-(lipoyl)lysine <=> [Dihydrolipoyllysine-residue (2-methylpropanoyl)transferase] S-(2-methylpropanoyl)dihydrolipoyllysine + CO2 (R01701, EC 1.2.4.4). Catalysed by 2-oxoisovalerate dehydrogenase E1 component subunit alpha: PAM18_1548, bkdA1; 2-oxoisovalerate dehydrogenase E1 component subunit beta: PAM18_1549, bkdA2.
* 2-Oxobutanoate <=> 2-(alpha-Hydroxypropyl)thiamine diphosphate. 2-Oxobutanoate + Thiamin diphosphate <=> 2-(alpha-Hydroxypropyl)thiamine diphosphate + CO2 (R10996, EC 1.2.4.4). Catalysed by 2-oxoisovalerate dehydrogenase E1 component subunit alpha: PAM18_1548, bkdA1; 2-oxoisovalerate dehydrogenase E1 component subunit beta: PAM18_1549, bkdA2.
* 2-(alpha-Hydroxypropyl)thiamine diphosphate <=> Enzyme N6-(S-propyldihydrolipoyl)lysine. 2-(alpha-Hydroxypropyl)thiamine diphosphate + Enzyme N6-(lipoyl)lysine <=> Enzyme N6-(S-propyldihydrolipoyl)lysine + Thiamin diphosphate (R10997, EC 1.2.4.4). Catalysed by 2-oxoisovalerate dehydrogenase E1 component subunit alpha: PAM18_1548, bkdA1; 2-oxoisovalerate dehydrogenase E1 component subunit beta: PAM18_1549, bkdA2.
* (S)-3-Methyl-2-oxopentanoic acid <=> L-Isoleucine. L-Isoleucine + NAD+ + H2O <=> (S)-3-Methyl-2-oxopentanoic acid + Ammonia + NADH + H+ (R02196, EC 1.4.1.9). Catalysed by leucine dehydrogenase: ldh.
* (S)-3-Methyl-2-oxopentanoic acid <=> [Dihydrolipoyllysine-residue (2-methylpropanoyl)transferase] S-(2-methylbutanoyl)dihydrolipoyllysine. (S)-3-Methyl-2-oxopentanoic acid + Enzyme N6-(lipoyl)lysine <=> [Dihydrolipoyllysine-residue (2-methylpropanoyl)transferase] S-(2-methylbutanoyl)dihydrolipoyllysine + CO2 (R04225, EC 1.2.4.4). Catalysed by 2-oxoisovalerate dehydrogenase E1 component subunit alpha: PAM18_1548, bkdA1; 2-oxoisovalerate dehydrogenase E1 component subunit beta: PAM18_1549, bkdA2.
* (S)-2-Methylbutanoyl-CoA <=> [Dihydrolipoyllysine-residue (2-methylpropanoyl)transferase] S-(2-methylbutanoyl)dihydrolipoyllysine. (S)-2-Methylbutanoyl-CoA + Enzyme N6-(dihydrolipoyl)lysine <=> CoA + [Dihydrolipoyllysine-residue (2-methylpropanoyl)transferase] S-(2-methylbutanoyl)dihydrolipoyllysine (R03174, EC 2.3.1.168). Catalysed by 2-oxoisovalerate dehydrogenase E2 component (dihydrolipoyl transacylase): PAM18_1550, bkdB.
* D-Fructose <=> D-Fructose 6-phosphate. ATP + D-Fructose <=> ADP + D-Fructose 6-phosphate (R00760, EC 2.7.1.4). Catalysed by fructokinase: mtlZ (PAM18_2697).
* D-Fructose 1-phosphate <=> Glycerone phosphate. D-Fructose 1-phosphate <=> Glycerone phosphate + D-Glyceraldehyde (R02568, EC 4.1.2.13). Catalysed by fructose-bisphosphate aldolase, class II: fda.
* D-Fructose 1-phosphate <=> D-Fructose 1,6-bisphosphate. ATP + D-Fructose 1-phosphate <=> ADP + D-Fructose 1,6-bisphosphate (R13203, EC 2.7.1.56). Catalysed by 1-phosphofructokinase: fruK (PAM18_1425).
* D-Fructose <=> D-Fructose 1-phosphate. Protein N(pi)-phospho-L-histidine + D-Fructose <=> Protein histidine + D-Fructose 1-phosphate (R03232, EC 2.7.1.202). Catalysed by fructose PTS system EIIBC or EIIC component: fruA (PAM18_1426).
* beta-D-Glucose <=> beta-D-Glucose 6-phosphate. ATP + beta-D-Glucose <=> ADP + beta-D-Glucose 6-phosphate (R01600, EC 2.7.1.2). Catalysed by glucokinase: glk.
* CTP <=> CMP. CTP + H2O <=> CMP + Diphosphate (R00515, EC 3.6.1.9, 3.6.1.-). Catalysed by nucleoside triphosphate diphosphatase: mazG; nucleoside triphosphate pyrophosphatase: PAM18_4569.
* CMP <=> Cytosine. CMP + H2O <=> Cytosine + D-Ribose 5-phosphate (R00510, EC 3.2.2.10). Catalysed by pyrimidine/purine-5'-nucleotide nucleosidase: PAM18_0824.
* CMP <=> Cytidine. CMP + H2O <=> Cytidine + Orthophosphate (R00511, EC 3.1.3.5). Catalysed by 5'/3'-nucleotidase: surE.
* Uracil <=> Cytosine. Cytosine + H2O <=> Uracil + Ammonia (R00974, EC 3.5.4.1). Catalysed by cytosine/creatinine deaminase: codA (PAM18_0437).
* Cytidine <=> Cytosine. Cytidine + Orthophosphate <=> Cytosine + alpha-D-Ribose 1-phosphate (R02296, EC 2.4.2.2). Catalysed by purine/pyrimidine-nucleoside phosphorylase: PAM18_3474.
* CDP <=> CMP. ATP + CMP <=> ADP + CDP (R00512, EC 2.7.4.25). Catalysed by CMP/dCMP kinase: cmk (PAM18_1809).
* dCTP <=> dUTP. dCTP + H2O <=> dUTP + Ammonia (R02325, EC 3.5.4.13). Catalysed by dCTP deaminase: dcd (PAM18_1485).
* dUDP <=> dUMP. ATP + dUMP <=> ADP + dUDP (R02098, EC 2.7.4.9). Catalysed by dTMP kinase: tmk.
* dUTP <=> UTP. UTP + Formate <=> dUTP + CO2 + H2O (R11635, EC 1.1.98.6). Catalysed by ribonucleoside-triphosphate reductase (formate): PAM18_3120.
* CTP <=> dCTP. CTP + Formate <=> dCTP + CO2 + H2O (R11636, EC 1.1.98.6). Catalysed by ribonucleoside-triphosphate reductase (formate): PAM18_3120.
* D-Serine <=> Pyruvate. D-Serine <=> Pyruvate + Ammonia (R00221, EC 4.3.1.18). Catalysed by D-serine dehydratase: dsdA (PAM18_1608).
* L-Serine <=> Dehydroalanine. L-Serine <=> Dehydroalanine + H2O (R00590, EC 4.3.1.17). Catalysed by L-serine dehydratase: sdaA, sdaB.
* L-Serine <=> L-Cysteine. L-Serine + Hydrogen sulfide <=> L-Cysteine + H2O (R00891, EC 4.2.1.22). Catalysed by cystathionine beta-synthase: PAM18_0399.
* L-Serine <=> 5,10-Methylenetetrahydromethanopterin. L-Serine + 5,6,7,8-Tetrahydromethanopterin <=> 5,10-Methylenetetrahydromethanopterin + Glycine + H2O (R09099, EC 2.1.2.1). Catalysed by glycine hydroxymethyltransferase: glyA2, glyA, glyA1.
* D-Glycerate <=> 2-Hydroxy-3-oxopropanoate. D-Glycerate + NAD+ <=> 2-Hydroxy-3-oxopropanoate + NADH + H+ (R01745, EC 1.1.1.60). Catalysed by 2-hydroxy-3-oxopropionate reductase: PAM18_3631.
* D-Glycerate <=> 2-Hydroxy-3-oxopropanoate. D-Glycerate + NADP+ <=> 2-Hydroxy-3-oxopropanoate + NADPH + H+ (R01747, EC 1.1.1.60). Catalysed by 2-hydroxy-3-oxopropionate reductase: PAM18_3631.
* Chitin <=> N-Acetyl-D-glucosamine. Chitin + H2O <=> N-Acetyl-D-glucosamine + Chitin (R01206, EC 3.2.1.14). Catalysed by chitinase: chiC (PAM18_2740).
* N-Acetyl-D-glucosamine <=> N-Acetyl-alpha-D-glucosamine 1-phosphate. N-Acetyl-D-glucosamine + ATP <=> N-Acetyl-alpha-D-glucosamine 1-phosphate + ADP (R08968, EC 2.7.1.162, 2.7.1.-). Catalysed by N-acetylmuramate 1-kinase: PAM18_0597.
* Chitin <=> Chitobiose. Chitin + H2O <=> Chitobiose + Chitin (R02334, EC 3.2.1.14). Catalysed by chitinase: chiC.
* Chitobiose <=> N-Acetyl-D-glucosamine. Chitobiose + H2O <=> 2 N-Acetyl-D-glucosamine (R00022, EC 3.2.1.52). Catalysed by beta-N-acetylhexosaminidase: nagZ (PAM18_1955).
* Uroporphyrinogen I <=> Coproporphyrinogen I. Uroporphyrinogen I <=> Coproporphyrinogen I + 4 CO2 (R04972, EC 4.1.1.37). Catalysed by uroporphyrinogen decarboxylase: hemE.
* Protoporphyrin <=> Magnesium protoporphyrin. ATP + Protoporphyrin + Magnesium cation + H2O <=> ADP + Orthophosphate + Magnesium protoporphyrin + 2 H+ (R03877, EC 6.6.1.1). Catalysed by magnesium chelatase subunit I: PAM18_2020.
* Heme <=> Heme O. Heme + H2O + trans,trans-Farnesyl diphosphate <=> Heme O + Diphosphate (R07411, EC 2.5.1.141). Catalysed by heme o synthase: PAM18_0115, cyoE (PAM18_3581).
* Heme O <=> Heme A. Heme O + H2O + 2 Acceptor <=> Heme A + 2 Reduced acceptor (R07412, EC 1.17.99.9). Catalysed by heme a synthase: PAM18_0114.
* Hydroxyproline <=> L-1-Pyrroline-3-hydroxy-5-carboxylate. Hydroxyproline + NAD+ <=> L-1-Pyrroline-3-hydroxy-5-carboxylate + NADH + H+ (R03291, EC 1.5.1.2). Catalysed by pyrroline-5-carboxylate reductase: proC.
* Hydroxyproline <=> L-1-Pyrroline-3-hydroxy-5-carboxylate. Hydroxyproline + NADP+ <=> L-1-Pyrroline-3-hydroxy-5-carboxylate + NADPH + H+ (R03293, EC 1.5.1.2). Catalysed by pyrroline-5-carboxylate reductase: proC.
* alpha-D-Ribose 1-phosphate <=> D-Ribose 5-phosphate (R01057, EC 5.4.2.2). Catalysed by phosphomannomutase / phosphoglucomutase: algC.
* UMP <=> UTP. UTP + H2O <=> UMP + Diphosphate (R00662, EC 3.6.1.9, 3.6.1.-). Catalysed by nucleoside triphosphate diphosphatase: mazG; nucleoside triphosphate pyrophosphatase: PAM18_4569; UTP pyrophosphatase: PAM18_0561.
* UMP <=> Uridine. UMP + H2O <=> Uridine + Orthophosphate (R00963, EC 3.1.3.5). Catalysed by 5'/3'-nucleotidase: surE.
* UMP <=> Uracil. UMP + Diphosphate <=> Uracil + 5-Phospho-alpha-D-ribose 1-diphosphate (R00966, EC 2.4.2.9). Catalysed by uracil phosphoribosyltransferase: upp (PAM18_4743); pyrimidine operon attenuation protein / uracil phosphoribosyltransferase: pyrR (PAM18_0403).
* UMP <=> Uracil. UMP + H2O <=> Uracil + D-Ribose 5-phosphate (R12955, EC 3.2.2.10). Catalysed by pyrimidine/purine-5'-nucleotide nucleosidase: PAM18_0824.
* Riboflavin <=> FMN. FMN + H2O <=> Riboflavin + Orthophosphate (R00548, EC 3.1.3.102, 3.1.3.2). Catalysed by acid phosphatase (class A): PAM18_0190; FMN hydrolase / 5-amino-6-(5-phospho-D-ribitylamino)uracil phosphatase: PAM18_5402.
* Thiamin diphosphate <=> Thiamin monophosphate. Thiamin diphosphate + H2O <=> Thiamin monophosphate + Orthophosphate (R00615, EC 3.6.1.-). Catalysed by ribosome biogenesis GTPase / thiamine phosphate phosphatase: PAM18_5063.
* Thiamin diphosphate <=> Thiamin triphosphate. Thiamin diphosphate + ADP <=> Thiamin triphosphate + AMP (R11319, EC 2.7.4.3). Catalysed by adenylate kinase: adk.
* 1-Phosphatidyl-D-myo-inositol <=> Inositol 1-phosphate. 1-Phosphatidyl-D-myo-inositol + H2O <=> Inositol 1-phosphate + 1,2-Diacyl-sn-glycerol (R03332, EC 3.1.4.3). Catalysed by phospholipase C: plcN (PAM18_1646), plcH (PAM18_4196).
* Inositol 1-phosphate <=> myo-Inositol. Inositol 1-phosphate + H2O <=> myo-Inositol + Orthophosphate (R01185, EC 3.1.3.25). Catalysed by myo-inositol-1(or 4)-monophosphatase: PAM18_1120.
* Triacylated phosphatidyl-myo-inositol dimannoside <=> Triacylated phosphatidyl-myo-inositol trimannoside. GDP-D-mannose + Triacylated phosphatidyl-myo-inositol dimannoside <=> GDP + Triacylated phosphatidyl-myo-inositol trimannoside (R11994, EC 2.4.1.-). Catalysed by alpha-1,6-mannosyltransferase: PAM18_4400.
* Menaquinone <=> Menaquinol. Menaquinone + H+ + NADH <=> Menaquinol + NAD+ (R02964, EC 1.6.5.2). Catalysed by NAD(P)H dehydrogenase (quinone): PAM18_3808, PAM18_3809, PAM18_4187, PAM18_5086; NAD(P)H dehydrogenase (quinone): wrbA (PAM18_4089).
* 4-Hydroxybenzoate <=> 3,4-Dihydroxybenzoate. 4-Hydroxybenzoate + Oxygen + NADPH + H+ <=> 3,4-Dihydroxybenzoate + NADP+ + H2O (R01298, EC 1.14.13.2). Catalysed by p-hydroxybenzoate 3-monooxygenase: pobA (PAM18_0243).
* 2-Polyprenyl-6-methoxyphenol <=> 2-Polyprenyl-6-methoxy-1,4-benzoquinone. 2-Polyprenyl-6-methoxyphenol + Oxygen <=> 2-Polyprenyl-6-methoxy-1,4-benzoquinone + H2O (R08773, EC 1.14.13.-). Catalysed by 2-octaprenyl-6-methoxyphenol hydroxylase: ubiH.
* 2-Polyprenyl-6-methoxy-1,4-benzoquinone <=> 2-Polyprenyl-3-methyl-6-methoxy-1,4-benzoquinone. 2-Polyprenyl-6-methoxy-1,4-benzoquinone + S-Adenosyl-L-methionine <=> 2-Polyprenyl-3-methyl-6-methoxy-1,4-benzoquinone + S-Adenosyl-L-homocysteine (R08774). Catalysed by demethylmenaquinone methyltransferase / 2-methoxy-6-polyprenyl-1,4-benzoquinol methylase: ubiE.
* 2-Polyprenyl-3-methyl-6-methoxy-1,4-benzoquinone <=> 2-Polyprenyl-3-methyl-5-hydroxy-6-methoxy-1,4-benzoquinone. 2-Polyprenyl-3-methyl-6-methoxy-1,4-benzoquinone + Reduced acceptor + Oxygen <=> 2-Polyprenyl-3-methyl-5-hydroxy-6-methoxy-1,4-benzoquinone + Acceptor + H2O (R08775, EC 1.14.13.-). Catalysed by 3-demethoxyubiquinol 3-hydroxylase: PAM18_0636.
* Links Ubiquinol and Ubiquinone. 2 Ubiquinol + Oxygen + 4 H+ <=> 2 Ubiquinone + 2 H2O + 4 H+ (R11325, EC 7.1.1.7). Catalysed by cytochrome bd ubiquinol oxidase subunit I: cioA (PAM18_1010); cytochrome bd ubiquinol oxidase subunit II: cioB (PAM18_1011).
* Links Ubiquinol and Ubiquinone. 2 Ubiquinol + Oxygen + 8 H+ <=> 2 Ubiquinone + 2 H2O + 8 H+ (R11335, EC 7.1.1.3). Catalysed by cytochrome o ubiquinol oxidase subunit II: cyoA (PAM18_3585); cytochrome o ubiquinol oxidase subunit I: cyoB (PAM18_3584).
* meso-2,6-Diaminoheptanedioate <=> UDP-N-acetylmuramoyl-L-alanyl-gamma-D-glutamyl-meso-2,6-diaminopimelate. ATP + UDP-N-acetylmuramoyl-L-alanyl-D-glutamate + meso-2,6-Diaminoheptanedioate <=> ADP + Orthophosphate + UDP-N-acetylmuramoyl-L-alanyl-gamma-D-glutamyl-meso-2,6-diaminopimelate (R02788, EC 6.3.2.13). Catalysed by UDP-N-acetylmuramoyl-L-alanyl-D-glutamate--2,6-diaminopimelate ligase: murE (PAM18_4508).
